Metabolic pathways - Hylobates moloch (silvery gibbon) (part 13 of 15)
KEGG pathway hmh01100
Organism: Hylobates moloch (silvery gibbon) (Eukaryotes > Animals > Mammals > Primates)
Derived from the reference map by orthology, which does not show that the pathway is active here.

## Further reactions
ADP-ribose <=> D-Ribose 5-phosphate. ADP-ribose + H2O <=> AMP + D-Ribose 5-phosphate (R01054, EC 3.6.1.13, 3.6.1.53). Catalysed by manganese-dependent ADP-ribose/CDP-alcohol diphosphatase: ADPRM (116458238); ADP-ribose diphosphatase / 8-oxo-dGDP phosphatase / ADP-D-ribose pyrophosphorylase: NUDT5 (116473662); ADP-ribose diphosphatase: NUDT9 (116476476).
Histamine <=> L-Histidine. L-Histidine <=> Histamine + CO2 (R01167, EC 4.1.1.22). Catalysed by histidine decarboxylase: HDC (116481662).
P1,P4-Bis(5'-guanosyl) tetraphosphate <=> GTP. P1,P4-Bis(5'-guanosyl) tetraphosphate + H2O <=> GTP + GMP (R01232, EC 3.6.1.17). Catalysed by bis(5'-nucleosidyl)-tetraphosphatase: NUDT2.
2-Oxosuccinamate <=> Oxaloacetate. 2-Oxosuccinamate + H2O <=> Oxaloacetate + Ammonia (R00348, EC 3.5.1.3). Catalysed by omega-amidase: NIT2.
Acyl-[acyl-carrier protein] <=> trans-2,3-Dehydroacyl-[acyl-carrier protein]. Acyl-[acyl-carrier protein] + NADP+ <=> trans-2,3-Dehydroacyl-[acyl-carrier protein] + NADPH + H+ (R01404, EC 1.3.1.-). Catalysed by fatty acid synthase, animal type: FASN, 116810414; mitochondrial enoyl-[acyl-carrier protein] reductase / trans-2-enoyl-CoA reductase: MECR.
D-Xylose <=> D-Xylonolactone. D-Xylose + NADP+ <=> D-Xylonolactone + NADPH + H+ (R01430, EC 1.1.1.179). Catalysed by dihydrodiol dehydrogenase / D-xylose 1-dehydrogenase (NADP): DHDH (116478224).
D-Xylose <=> Xylitol. Xylitol + NADP+ <=> D-Xylose + NADPH + H+ (R01431, EC 1.1.1.21). Catalysed by aldehyde reductase: AKR1B1, AKR1B10, 116814379, 116814380.
Cob(I)alamin <=> Cobamide coenzyme. ATP + Cob(I)alamin <=> Triphosphate + Cobamide coenzyme (R01492, EC 2.5.1.17). Catalysed by cob(I)alamin adenosyltransferase: MMAB.
Deoxycytidine <=> dCMP. dCMP + H2O <=> Deoxycytidine + Orthophosphate (R01664, EC 3.1.3.5, 3.1.3.89). Catalysed by 5'-nucleotidase: NT5C1A, NT5C1B, NT5M, NT5C, NT5C2, NT5DC4; 5'-deoxynucleotidase: HDDC2; 5'-nucleotidase: NT5E.
Deoxycytidine <=> dCMP. ATP + Deoxycytidine <=> ADP + dCMP (R01666, EC 2.7.1.74). Catalysed by deoxycitidine/deoxyadenosine/deoxyguanosine kinase: DCK.
Butanoic acid <=> Butanoyl-CoA. ATP + Butanoic acid + CoA <=> AMP + Diphosphate + Butanoyl-CoA (R01176, EC 6.2.1.2). Catalysed by medium-chain acyl-CoA synthetase: ACSM6 (116457243), 116471103, 116471104, ACSM3 (116471110), ACSM4 (116472215), 116811070; medium-chain acyl-CoA ligase / lipoate-activating enzyme: ACSM1 (116470560).
Pyridoxal <=> 4-Pyridoxate. Pyridoxal + Oxygen + H2O <=> 4-Pyridoxate + Hydrogen peroxide (R01709, EC 1.2.3.1). Catalysed by aldehyde oxidase: 116810475, 116810476.
Pyridoxal <=> Pyridoxamine. Pyridoxamine + H2O + Oxygen <=> Pyridoxal + Ammonia + Hydrogen peroxide (R01710, EC 1.4.3.5). Catalysed by pyridoxamine 5'-phosphate oxidase: PNPO.
Pyridoxal <=> Pyridoxine. Pyridoxine + Oxygen <=> Pyridoxal + Hydrogen peroxide (R01711, EC 1.4.3.5). Catalysed by pyridoxamine 5'-phosphate oxidase: PNPO.
(R)-S-Lactoylglutathione <=> (R)-Lactate. (R)-S-Lactoylglutathione + H2O <=> Glutathione + (R)-Lactate (R01736, EC 3.1.2.6). Catalysed by hydroxyacylglutathione hydrolase: HAGH (116462514).
D-Sorbitol <=> alpha-D-Glucose. D-Sorbitol + NADP+ <=> alpha-D-Glucose + NADPH + H+ (R01787, EC 1.1.1.21). Catalysed by aldehyde reductase: AKR1B1, AKR1B10, 116814379, 116814380.
Sedoheptulose <=> Sedoheptulose 7-phosphate. ATP + Sedoheptulose <=> ADP + Sedoheptulose 7-phosphate (R01844, EC 2.7.1.14). Catalysed by sedoheptulokinase: SHPK (116458856).
D-Glucosamine <=> D-Glucosamine 6-phosphate. ATP + D-Glucosamine <=> ADP + D-Glucosamine 6-phosphate (R01961, EC 2.7.1.1). Catalysed by hexokinase: HKDC1, HK1, HK3, HK2.
Histamine <=> Imidazole-4-acetaldehyde. Histamine + Oxygen + H2O <=> Imidazole-4-acetaldehyde + Ammonia + Hydrogen peroxide (R02150, EC 1.4.3.22). Catalysed by diamine oxidase: AOC1.
Imidazole-4-acetaldehyde <=> Imidazole-4-acetate. Imidazole-4-acetaldehyde + NAD+ + H2O <=> Imidazole-4-acetate + NADH + H+ (R04065, EC 1.2.1.3). Catalysed by aldehyde dehydrogenase (NAD+): ALDH1B1, ALDH2, ALDH3A2; aldehyde dehydrogenase family 9 member A1: ALDH9A1; aldehyde dehydrogenase family 7 member A1: ALDH7A1.
Histamine <=> N-Methylhistamine. S-Adenosyl-L-methionine + Histamine <=> S-Adenosyl-L-homocysteine + N-Methylhistamine (R02155, EC 2.1.1.8). Catalysed by histamine N-methyltransferase: HNMT (116462939).
N-Methylhistamine <=> Methylimidazole acetaldehyde. N-Methylhistamine + H2O + Oxygen <=> Methylimidazole acetaldehyde + Ammonia + Hydrogen peroxide (R04674, EC 1.4.3.22, 1.4.3.4). Catalysed by monoamine oxidase: MAOA, MAOB; diamine oxidase: AOC1.
Methylimidazole acetaldehyde <=> Methylimidazoleacetic acid. Methylimidazole acetaldehyde + NAD+ + H2O <=> Methylimidazoleacetic acid + NADH + H+ (R04996, EC 1.2.1.5). Catalysed by aldehyde dehydrogenase (NAD(P)+): 116469095, ALDH3B1, ALDH3A1.
5alpha-Pregnane-3,20-dione <=> Progesterone. 5alpha-Pregnane-3,20-dione + NADP+ <=> Progesterone + NADPH + H+ (R02208, EC 1.3.1.22). Catalysed by 3-oxo-5-alpha-steroid 4-dehydrogenase 1: SRD5A1; 3-oxo-5-alpha-steroid 4-dehydrogenase 2: SRD5A2; 3-oxo-5-alpha-steroid 4-dehydrogenase 3 / polyprenol reductase: SRD5A3.
Prostaglandin H2 <=> Prostaglandin G2. Prostaglandin H2 + Acceptor + H2O <=> Prostaglandin G2 + Reduced acceptor (R00073, EC 1.14.99.1). Catalysed by prostaglandin-endoperoxide synthase 1: PTGS1 (116475623); prostaglandin-endoperoxide synthase 2: PTGS2 (116457725).
Prostaglandin G2 <=> Arachidonate. Arachidonate + 2 Oxygen <=> Prostaglandin G2 (R01590, EC 1.14.99.1). Catalysed by prostaglandin-endoperoxide synthase 1: PTGS1; prostaglandin-endoperoxide synthase 2: PTGS2.
Arachidonate <=> Phosphatidylcholine. Phosphatidylcholine + H2O <=> 1-Acyl-sn-glycero-3-phosphocholine + Arachidonate (R01317, EC 3.1.1.4). Catalysed by secretory phospholipase A2: PLA2G3, 116459267, PLA2G12A, 116463683, 116463687, PLA2G1B, PLA2G2F, PLA2G2A, PLA2G5, PLA2G2E, PLA2G2D, PLA2G2C; phospholipase B1, membrane-associated: PLB1; cytosolic phospholipase A2: PLA2G4A, PLA2G4C, PLA2G4E, PLA2G4B, PLA2G4D, PLA2G4F; calcium-independent phospholipase A2: PLA2G6; HRAS-like suppressor 3: PLAAT2, PLAAT3.
Arachidonate <=> 12(S)-HPETE. Arachidonate + Oxygen <=> 12(S)-HPETE (R01596, EC 1.13.11.31). Catalysed by arachidonate 12-lipoxygenase: ALOX12 (116458265), 116458366.
12(S)-HPETE <=> Hepoxilin A3 (R07039, EC 5.4.4.7). Catalysed by hydroperoxy icosatetraenoate dehydratase/isomerase: ALOXE3 (116458633).
12(S)-HPETE <=> Hepoxilin B3 (R07040, EC 5.4.4.7). Catalysed by hydroperoxy icosatetraenoate dehydratase/isomerase: ALOXE3.
Arachidonate <=> 12(R)-HPETE. Arachidonate + Oxygen <=> 12(R)-HPETE (R07038, EC 1.13.11.-). Catalysed by arachidonate 12-lipoxygenase (R-type): ALOX12B (116458834).
Arachidonate <=> 14,15-EET. Arachidonate + Oxygen + NADPH + H+ <=> 14,15-EET + NADP+ + H2O (R07048, EC 1.14.14.1, 1.14.14.-). Catalysed by cytochrome P450 family 2 subfamily J: 116457699; cytochrome P450 family 2 subfamily B6: 116480657; cytochrome P450 family 2 subfamily C8: 116457254; cytochrome P450 family 2 subfamily C9: 116457268.
14,15-EET <=> 14,15-DHET. 14,15-EET + H2O <=> 14,15-DHET (R07108, EC 3.3.2.10). Catalysed by soluble epoxide hydrolase / lipid-phosphate phosphatase: EPHX2.
Arachidonate <=> 11,12-EET. Arachidonate + Oxygen + NADPH + H+ <=> 11,12-EET + NADP+ + H2O (R07050, EC 1.14.14.1, 1.14.14.-). Catalysed by cytochrome P450 family 2 subfamily J: 116457699; cytochrome P450 family 2 subfamily B6: 116480657; cytochrome P450 family 2 subfamily C8: 116457254; cytochrome P450 family 2 subfamily C9: 116457268.
11,12-EET <=> 11,12-DHET. 11,12-EET + H2O <=> 11,12-DHET (R07109, EC 3.3.2.10). Catalysed by soluble epoxide hydrolase / lipid-phosphate phosphatase: EPHX2.
Arachidonate <=> 8,9-EET. Arachidonate + Oxygen + NADPH + H+ <=> 8,9-EET + NADP+ + H2O (R07051, EC 1.14.14.1, 1.14.14.-). Catalysed by cytochrome P450 family 2 subfamily J: 116457699; cytochrome P450 family 2 subfamily B6: 116480657; cytochrome P450 family 2 subfamily C9: 116457268.
8,9-EET <=> 8,9-DHET. 8,9-EET + H2O <=> 8,9-DHET (R07110, EC 3.3.2.10). Catalysed by soluble epoxide hydrolase / lipid-phosphate phosphatase: EPHX2.
Arachidonate <=> 5,6-EET. Arachidonate + Oxygen + NADPH + H+ <=> 5,6-EET + NADP+ + H2O (R07052, EC 1.14.14.1, 1.14.14.-). Catalysed by cytochrome P450 family 2 subfamily J: 116457699; cytochrome P450 family 2 subfamily B6: 116480657.
5,6-EET <=> 5,6-DHET. 5,6-EET + H2O <=> 5,6-DHET (R07111, EC 3.3.2.10). Catalysed by soluble epoxide hydrolase / lipid-phosphate phosphatase: EPHX2.
Prostaglandin H2 <=> Prostaglandin I2 (R02267, EC 5.3.99.4). Catalysed by prostacyclin synthase: PTGIS (116461196).
Prostaglandin D2 <=> Prostaglandin H2. Prostaglandin H2 <=> Prostaglandin D2 (R02266, EC 5.3.99.2). Catalysed by prostaglandin-H2 D-isomerase: PTGDS (116475895); prostaglandin-H2 D-isomerase / glutathione transferase: HPGDS.
Thromboxane A2 <=> Prostaglandin H2. Prostaglandin H2 <=> Thromboxane A2 (R02268, EC 5.3.99.5). Catalysed by thromboxane-A synthase: TBXAS1 (116814420).
Nicotinamide-beta-riboside <=> Nicotinamide. Nicotinamide-beta-riboside + Orthophosphate <=> Nicotinamide + alpha-D-Ribose 1-phosphate (R02294, EC 2.4.2.1). Catalysed by purine-nucleoside phosphorylase: 116464106, 116464108, PNP.
Nicotinamide-beta-riboside <=> Nicotinamide D-ribonucleotide. Nicotinamide D-ribonucleotide + H2O <=> Nicotinamide-beta-riboside + Orthophosphate (R02323, EC 3.1.3.5). Catalysed by 5'-nucleotidase: NT5C1A, NT5C1B, NT5M, NT5C, NT5C2, NT5DC4; 5'-nucleotidase: NT5E.
Nicotinamide D-ribonucleotide <=> NAD+. NAD+ + H2O <=> AMP + Nicotinamide D-ribonucleotide (R00103, EC 3.6.1.22, 3.6.1.9). Catalysed by ectonucleotide pyrophosphatase/phosphodiesterase family member 1/3: ENPP1, ENPP3; NAD+ diphosphatase: NUDT13, NUDT12.
Nicotinamide D-ribonucleotide <=> NAD+. ATP + Nicotinamide D-ribonucleotide <=> Diphosphate + NAD+ (R00137, EC 2.7.7.1, 2.7.7.18). Catalysed by nicotinamide mononucleotide adenylyltransferase: NMNAT2, NMNAT3, NMNAT1.
Nicotinamide D-ribonucleotide <=> Nicotinamide. Nicotinamide D-ribonucleotide + Diphosphate <=> Nicotinamide + 5-Phospho-alpha-D-ribose 1-diphosphate (R01271, EC 2.4.2.12). Catalysed by nicotinamide phosphoribosyltransferase: NAMPT (116814220).
Nicotinamide-beta-riboside <=> Nicotinamide D-ribonucleotide. ATP + Nicotinamide-beta-riboside <=> ADP + Nicotinamide D-ribonucleotide (R02324, EC 2.7.1.22). Catalysed by nicotinamide/nicotinate riboside kinase: NMRK1, NMRK2.
Bilirubin <=> Bilirubin beta-diglucuronide. 2 UDP-glucuronate + Bilirubin <=> 2 UDP + Bilirubin beta-diglucuronide (R02389, EC 2.4.1.17). Catalysed by glucuronosyltransferase: 116467239, 116467263, 116467267, 116471979, 116475200, 116475212, 116476531, 116476539, 116810041, 116810044, 116810046, 116810047.
Bilirubin <=> Biliverdin. Bilirubin + NAD+ <=> Biliverdin + NADH + H+ (R02391, EC 1.3.1.24). Catalysed by biliverdin reductase: BLVRA (116812504); biliverdin reductase / flavin reductase: BLVRB (116480674).
Bilirubin <=> Biliverdin. Bilirubin + NADP+ <=> Biliverdin + NADPH + H+ (R02393, EC 1.3.1.24). Catalysed by biliverdin reductase: BLVRA; biliverdin reductase / flavin reductase: BLVRB.
Cysteamine <=> Hypotaurine. Cysteamine + Oxygen <=> Hypotaurine (R02467, EC 1.13.11.19). Catalysed by cysteamine dioxygenase: ADO (116458491).
Deoxycytidine <=> Deoxyuridine. Deoxycytidine + H2O <=> Deoxyuridine + Ammonia (R02485, EC 3.5.4.5). Catalysed by cytidine deaminase: CDA.
Deoxyuridine <=> dUMP. ATP + Deoxyuridine <=> ADP + dUMP (R02099, EC 2.7.1.21). Catalysed by thymidine kinase: TK2, TK1.
Deoxyuridine <=> dUMP. dUMP + H2O <=> Deoxyuridine + Orthophosphate (R02102, EC 3.1.3.5, 3.1.3.89). Catalysed by 5'-nucleotidase: NT5C1A, NT5C1B, NT5M, NT5C, NT5C2, NT5DC4; 5'-deoxynucleotidase: HDDC2; 5'-nucleotidase: NT5E.
Deoxyuridine <=> Uracil. Deoxyuridine + Orthophosphate <=> Uracil + 2-Deoxy-D-ribose 1-phosphate (R02484, EC 2.4.2.3, 2.4.2.4, 2.4.2.1). Catalysed by uridine phosphorylase: UPP2, UPP1; thymidine phosphorylase: TYMP; purine-nucleoside phosphorylase: 116464106, 116464108, PNP.
(R)-Lactaldehyde <=> Methylglyoxal. (R)-Lactaldehyde + NAD+ <=> Methylglyoxal + NADH + H+ (R02527, EC 1.1.1.79). Catalysed by glyoxylate/hydroxypyruvate reductase: GRHPR.
(R)-S-Lactoylglutathione <=> Methylglyoxal. (R)-S-Lactoylglutathione <=> Glutathione + Methylglyoxal (R02530, EC 4.4.1.5). Catalysed by lactoylglutathione lyase: GLO1 (116460256).
Prostaglandin F2alpha <=> Prostaglandin E2. Prostaglandin F2alpha + NADP+ <=> Prostaglandin E2 + NADPH + H+ (R02581, EC 1.1.1.184, 1.1.1.189). Catalysed by carbonyl reductase 1: CBR1; carbonyl reductase 3: CBR3 (116482155).
Prostaglandin E2 <=> Prostaglandin H2. Prostaglandin H2 <=> Prostaglandin E2 (R02265, EC 5.3.99.3). Catalysed by microsomal prostaglandin-E synthase 2: PTGES2 (116475705); microsomal prostaglandin-E synthase 1: PTGES (116475755); cytosolic prostaglandin-E synthase: PTGES3 (116480896).
N-Trimethyl-2-aminoethylphosphonate <=> CMP-N-trimethyl-2-aminoethylphosphonate. CTP + N-Trimethyl-2-aminoethylphosphonate <=> Diphosphate + CMP-N-trimethyl-2-aminoethylphosphonate (R02590, EC 2.7.7.15). Catalysed by choline-phosphate cytidylyltransferase: PCYT1A, PCYT1B.
CMP-N-trimethyl-2-aminoethylphosphonate <=> Diacylglyceryl-N-trimethyl-2-aminoethylphosphonate. CMP-N-trimethyl-2-aminoethylphosphonate + 1,2-Diacyl-sn-glycerol <=> CMP + Diacylglyceryl-N-trimethyl-2-aminoethylphosphonate (R04922, EC 2.7.8.2). Catalysed by diacylglycerol cholinephosphotransferase: CHPT1; choline/ethanolamine phosphotransferase: CEPT1.
beta-D-Fructose 2,6-bisphosphate <=> beta-D-Fructose 6-phosphate. beta-D-Fructose 2,6-bisphosphate + H2O <=> beta-D-Fructose 6-phosphate + Orthophosphate (R02731, EC 3.1.3.46). Catalysed by 6-phosphofructo-2-kinase / fructose-2,6-biphosphatase 3: PFKFB3 (116467288); fructose-2,6-bisphosphatase: TIGAR (116472550).
beta-D-Fructose 6-phosphate <=> alpha-D-Glucose 6-phosphate. alpha-D-Glucose 6-phosphate <=> beta-D-Fructose 6-phosphate (R02740, EC 5.3.1.9). Catalysed by glucose-6-phosphate isomerase: GPI.
2-Deoxy-D-ribose 1-phosphate <=> 2-Deoxy-D-ribose 5-phosphate (R02749, EC 5.4.2.7). Catalysed by phosphoglucomutase / phosphopentomutase: PGM2.
2-Deoxy-D-ribose 5-phosphate <=> D-Glyceraldehyde 3-phosphate. 2-Deoxy-D-ribose 5-phosphate <=> D-Glyceraldehyde 3-phosphate + Acetaldehyde (R01066, EC 4.1.2.4). Catalysed by deoxyribose-phosphate aldolase: DERA (116472734).
2-Deoxy-D-ribose 5-phosphate <=> Deoxyribose. 2-Deoxy-D-ribose 5-phosphate + ADP <=> Deoxyribose + ATP (R02750, EC 2.7.1.15). Catalysed by ribokinase: RBKS.
3-Oxoacyl-[acyl-carrier protein] <=> (3R)-3-Hydroxyacyl-[acyl-carrier protein]. (3R)-3-Hydroxyacyl-[acyl-carrier protein] + NADP+ <=> 3-Oxoacyl-[acyl-carrier protein] + NADPH + H+ (R02767, EC 1.1.1.-). Catalysed by carbonyl reductase 4 / 3-oxoacyl-[acyl-carrier protein] reductase beta subunit: CBR4.
(3R)-3-Hydroxyacyl-[acyl-carrier protein] <=> trans-2,3-Dehydroacyl-[acyl-carrier protein]. (3R)-3-Hydroxyacyl-[acyl-carrier protein] <=> trans-2,3-Dehydroacyl-[acyl-carrier protein] + H2O (R10208, EC 4.2.1.-). Catalysed by 3-hydroxyacyl-thioester dehydratase, animal type: HTD2.
P1,P4-Bis(5'-xanthosyl) tetraphosphate <=> XTP. P1,P4-Bis(5'-xanthosyl) tetraphosphate + H2O <=> XTP + Xanthosine 5'-phosphate (R02805, EC 3.6.1.17). Catalysed by bis(5'-nucleosidyl)-tetraphosphatase: NUDT2.
XTP <=> Xanthosine 5'-phosphate. XTP + H2O <=> Xanthosine 5'-phosphate + Diphosphate (R02720, EC 3.6.1.66). Catalysed by XTP/dITP diphosphohydrolase: ITPA.
21-Deoxycortisol <=> Cortisol. 21-Deoxycortisol + [Reduced NADPH---hemoprotein reductase] + Oxygen <=> Cortisol + [Oxidized NADPH---hemoprotein reductase] + H2O (R02838, EC 1.14.14.16). Catalysed by steroid 21-monooxygenase: 116460301.
5-Hydroxyindoleacetaldehyde <=> Serotonin. Serotonin + H2O + Oxygen <=> 5-Hydroxyindoleacetaldehyde + Ammonia + Hydrogen peroxide (R02908, EC 1.4.3.4). Catalysed by monoamine oxidase: MAOA, MAOB.
Pantetheine <=> Pantetheine 4'-phosphate. ATP + Pantetheine <=> ADP + Pantetheine 4'-phosphate (R02971, EC 2.7.1.33). Catalysed by type II pantothenate kinase: PANK1, PANK2, PANK3.
Pantetheine <=> Pantothenate. Pantetheine + H2O <=> Pantothenate + Cysteamine (R02973, EC 3.5.1.92). Catalysed by pantetheine hydrolase: 116472399, VNN3 (116472421), 116472484.
Leukotriene B4 <=> Leukotriene A4. Leukotriene A4 + H2O <=> Leukotriene B4 (R03057, EC 3.3.2.6). Catalysed by leukotriene-A4 hydrolase: LTA4H (116479122).
Leukotriene A4 <=> 5(S)-HPETE. 5(S)-HPETE <=> Leukotriene A4 + H2O (R03058, EC 1.13.11.34). Catalysed by arachidonate 5-lipoxygenase: ALOX5 (116461149).
5(S)-HPETE <=> Arachidonate. Arachidonate + Oxygen <=> 5(S)-HPETE (R01595, EC 1.13.11.34). Catalysed by arachidonate 5-lipoxygenase: ALOX5.
5(S)-HPETE <=> 5(S)-HETE. 2 Glutathione + 5(S)-HPETE <=> Glutathione disulfide + 5(S)-HETE + H2O (R07034, EC 1.11.1.12). Catalysed by phospholipid-hydroperoxide glutathione peroxidase: GPX4.
Leukotriene C4 <=> Leukotriene A4. Leukotriene A4 + Glutathione <=> Leukotriene C4 (R03059, EC 4.4.1.20). Catalysed by leukotriene-C4 synthase: LTC4S (116471951).
3-Mercaptolactate <=> Mercaptopyruvate. 3-Mercaptolactate + NAD+ <=> Mercaptopyruvate + NADH + H+ (R03104, EC 1.1.1.27). Catalysed by L-lactate dehydrogenase: 116458666, 116463535, 116463754, LDHB, LDHAL6A, LDHC, LDHA, 116476846.
N-Formyl-L-aspartate <=> L-Aspartate. N-Formyl-L-aspartate + H2O <=> Formate + L-Aspartate (R00526, EC 3.5.1.15). Catalysed by aspartoacylase: ASPA.
4-Trimethylammoniobutanal <=> 4-Trimethylammoniobutanoate. 4-Trimethylammoniobutanal + NAD+ + H2O <=> 4-Trimethylammoniobutanoate + NADH + H+ (R03283, EC 1.2.1.3, 1.2.1.47). Catalysed by aldehyde dehydrogenase (NAD+): ALDH1B1, ALDH2, ALDH3A2; aldehyde dehydrogenase family 9 member A1: ALDH9A1; aldehyde dehydrogenase family 7 member A1: ALDH7A1.
4-Trimethylammoniobutanoate <=> Carnitine. 4-Trimethylammoniobutanoate + 2-Oxoglutarate + Oxygen <=> Carnitine + Succinate + CO2 (R02397, EC 1.14.11.1). Catalysed by gamma-butyrobetaine dioxygenase: BBOX1 (116476411).
D-myo-Inositol 1,3-bisphosphate <=> Inositol 1-phosphate. D-myo-Inositol 1,3-bisphosphate + H2O <=> Inositol 1-phosphate + Orthophosphate (R03330, EC 3.1.3.64). Catalysed by myotubularin: MTM1.
Protein lysine <=> Procollagen 5-hydroxy-L-lysine. Protein lysine + 2-Oxoglutarate + Oxygen <=> Procollagen 5-hydroxy-L-lysine + Succinate + CO2 (R03376, EC 1.14.11.4). Catalysed by procollagen-lysine,2-oxoglutarate 5-dioxygenase 1: PLOD1 (116813772); procollagen-lysine,2-oxoglutarate 5-dioxygenase 2: PLOD2 (116461808); lysyl hydroxylase/galactosyltransferase/glucosyltransferase: PLOD3 (116810964).
Procollagen 5-hydroxy-L-lysine <=> 5-(D-Galactosyloxy)-L-lysine-procollagen. UDP-alpha-D-galactose + Procollagen 5-hydroxy-L-lysine <=> UDP + 5-(D-Galactosyloxy)-L-lysine-procollagen (R03380, EC 2.4.1.50). Catalysed by collagen beta-1,O-galactosyltransferase: COLGALT2 (116457360), COLGALT1 (116478675); lysyl hydroxylase/galactosyltransferase/glucosyltransferase: PLOD3.
L-Hydroxylysine <=> 5-Phosphooxy-L-lysine. GTP + L-Hydroxylysine <=> GDP + 5-Phosphooxy-L-lysine (R03378, EC 2.7.1.81). Catalysed by hydroxylysine kinase: HYKK (116482502).
5-Phosphooxy-L-lysine <=> L-2-Aminoadipate 6-semialdehyde. 5-Phosphooxy-L-lysine + H2O <=> L-2-Aminoadipate 6-semialdehyde + Ammonia + Orthophosphate (R10270, EC 4.2.3.134). Catalysed by 5-phosphonooxy-L-lysine phospho-lyase: PHYKPL (116471924).
1-(1-Alkenyl)-sn-glycero-3-phosphoethanolamine <=> sn-Glycero-3-phosphoethanolamine. 1-(1-Alkenyl)-sn-glycero-3-phosphoethanolamine + H2O <=> Aldehyde + sn-Glycero-3-phosphoethanolamine (R03415, EC 3.3.2.2). Catalysed by alkenylglycerophosphocholine hydrolase: TMEM86A (116476443), TMEM86B (116479213).
N6,N6,N6-Trimethyl-L-lysine <=> (3S)-3-Hydroxy-N6,N6,N6-trimethyl-L-lysine. N6,N6,N6-Trimethyl-L-lysine + 2-Oxoglutarate + Oxygen <=> (3S)-3-Hydroxy-N6,N6,N6-trimethyl-L-lysine + Succinate + CO2 (R03451, EC 1.14.11.8). Catalysed by trimethyllysine dioxygenase: TMLHE (116812134).
1D-myo-Inositol 3,4,5,6-tetrakisphosphate <=> 1D-myo-Inositol 1,3,4,5,6-pentakisphosphate. ATP + 1D-myo-Inositol 3,4,5,6-tetrakisphosphate <=> ADP + 1D-myo-Inositol 1,3,4,5,6-pentakisphosphate (R03479, EC 2.7.1.134). Catalysed by inositol-1,3,4-trisphosphate 5/6-kinase / inositol-tetrakisphosphate 1-kinase: ITPK1.
Phylloquinone <=> Vitamin K1 epoxide. Phylloquinone + Oxidized dithiothreitol + H2O <=> Vitamin K1 epoxide + Dithiothreitol (R03511, EC 1.17.4.4). Catalysed by vitamin-K-epoxide reductase (warfarin-sensitive): VKORC1 (116471184), VKORC1L1 (116811828).
Vitamin K1 epoxide <=> Phylloquinol. Gla protein + Vitamin K1 epoxide + H2O <=> Gla protein precursor + Phylloquinol + CO2 + Oxygen (R05144, EC 4.1.1.90). Catalysed by vitamin K-dependent gamma-carboxylase: GGCX (116484114).
2-Hydroxyglutarate <=> 2-Oxoglutarate. 2-Hydroxyglutarate + FAD <=> 2-Oxoglutarate + FADH2 (R03534, EC 1.1.99.2). Catalysed by 2-hydroxyglutarate dehydrogenase: L2HGDH (116484471).
Carbamate <=> Carbamoyl phosphate. ATP + Carbamate <=> ADP + Carbamoyl phosphate (R01395, EC 6.3.5.5). Catalysed by carbamoyl-phosphate synthase / aspartate carbamoyltransferase / dihydroorotase: CAD.
L-Selenocysteine <=> L-Alanine + Hydrogen selenide. L-Selenocysteine + Reduced acceptor <=> Hydrogen selenide + L-Alanine + Acceptor (R03599, EC 4.4.1.16). Catalysed by selenocysteine lyase: SCLY (116809445).
Hydrogen selenide <=> Selenophosphoric acid. ATP + Hydrogen selenide + H2O <=> AMP + Selenophosphoric acid + Orthophosphate (R03595, EC 2.7.9.3). Catalysed by selenide, water dikinase: 116463942, 116463943, 116469521, SEPHS2 (116470213), 116480215, 116480479, 116812117.
Selenophosphoric acid <=> L-Selenocysteinyl-tRNA(Sec). O-Phosphoseryl-tRNA(Sec) + Selenophosphoric acid + H2O <=> L-Selenocysteinyl-tRNA(Sec) + 2 Orthophosphate (R08224, EC 2.9.1.2). Catalysed by O-phospho-L-seryl-tRNASec:L-selenocysteinyl-tRNA synthase: SEPSECS (116456593).
(9Z,11E)-(13S)-13-Hydroperoxyoctadeca-9,11-dienoic acid <=> Linoleate. Linoleate + Oxygen <=> (9Z,11E)-(13S)-13-Hydroperoxyoctadeca-9,11-dienoic acid (R03626, EC 1.13.11.33). Catalysed by arachidonate 15-lipoxygenase: 116458366, ALOX15 (116459226).
Linoleate <=> Phosphatidylcholine. Phosphatidylcholine + H2O <=> 1-Acyl-sn-glycero-3-phosphocholine + Linoleate (R07064, EC 3.1.1.4). Catalysed by secretory phospholipase A2: PLA2G3, 116459267, PLA2G12A, 116463683, 116463687, PLA2G1B, PLA2G2F, PLA2G2A, PLA2G5, PLA2G2E, PLA2G2D, PLA2G2C; phospholipase B1, membrane-associated: PLB1; cytosolic phospholipase A2: PLA2G4A, PLA2G4C, PLA2G4E, PLA2G4B, PLA2G4D, PLA2G4F; calcium-independent phospholipase A2: PLA2G6; HRAS-like suppressor 3: PLAAT2, PLAAT3.
Glutaminyl-tRNA <=> L-Glutamine. ATP + L-Glutamine + tRNA(Gln) <=> AMP + Diphosphate + Glutaminyl-tRNA (R03652, EC 6.1.1.18). Catalysed by glutaminyl-tRNA synthetase: QARS1 (116473486).
L-Dopachrome <=> 5,6-Dihydroxyindole-2-carboxylate (R03673, EC 5.3.3.12). Catalysed by dopachrome tautomerase: DCT (116467382).
5,6-Dihydroxyindole-2-carboxylate <=> 5,6-Indolequinone-2-carboxylic acid. 2 5,6-Dihydroxyindole-2-carboxylate + Oxygen <=> 2 5,6-Indolequinone-2-carboxylic acid + 2 H2O (R08965, EC 1.14.18.-). Catalysed by tyrosinase-related protein 1: TYRP1 (116458335).
5,6-Dihydroxyindole <=> Indole-5,6-quinone. 2 5,6-Dihydroxyindole + Oxygen <=> 2 Indole-5,6-quinone + 2 H2O (R04884, EC 1.14.18.1). Catalysed by tyrosinase: TYR.
2-Dehydro-3-deoxy-L-fuconate <=> L-Fuconate. L-Fuconate <=> 2-Dehydro-3-deoxy-L-fuconate + H2O (R03688, EC 4.2.1.68). Catalysed by L-fuconate dehydratase: ENOSF1 (116468689).
Aminoacetone <=> Methylglyoxal. Aminoacetone + H2O + Oxygen <=> Methylglyoxal + Ammonia + Hydrogen peroxide (R02529, EC 1.4.3.21, 1.4.3.4). Catalysed by monoamine oxidase: MAOA, MAOB; primary-amine oxidase: AOC2, AOC3, 116475368.
Linoleoyl-CoA <=> gamma-Linolenoyl-CoA. Linoleoyl-CoA + 2 Ferrocytochrome b5 + Oxygen + 2 H+ <=> gamma-Linolenoyl-CoA + 2 Ferricytochrome b5 + 2 H2O (R03814, EC 1.14.19.3). Catalysed by acyl-CoA 6-desaturase (Delta-6 desaturase): FADS2 (116468868).
Phylloquinone <=> Phylloquinol. Phylloquinone + NADH + H+ <=> Phylloquinol + NAD+ (R03816, EC 1.6.5.2). Catalysed by NAD(P)H dehydrogenase (quinone): NQO1.
Tryparedoxin <=> Tryparedoxin disulfide. 2'-Deoxyribonucleoside diphosphate + Tryparedoxin disulfide + H2O <=> Ribonucleoside diphosphate + Tryparedoxin (R08363, EC 1.17.4.1). Catalysed by ribonucleoside-diphosphate reductase subunit M1: RRM1; ribonucleoside-diphosphate reductase subunit M2: RRM2, RRM2B.
Protein lysine <=> Protein N6-methyl-L-lysine. Protein lysine + S-Adenosyl-L-methionine <=> Protein N6-methyl-L-lysine + S-Adenosyl-L-homocysteine (R03875, EC 2.1.1.354, 2.1.1.355, 2.1.1.356, 2.1.1.357, 2.1.1.359, 2.1.1.360, 2.1.1.361, 2.1.1.364, 2.1.1.367, 2.1.1.370, 2.1.1.371, 2.1.1.60). Catalysed by [histone H3]-lysine9 N-methyltransferase (ecotropic virus integration site 1 protein): MECOM (116481217); [histone H3]-lysine4 N-trimethyltransferase ASH1L: ASH1L (116469304); [histone H3]-lysine4 N-trimethyltransferase MLL1: KMT2A (116477013); [histone H3]-lysine4 N-trimethyltransferase MLL2: KMT2D (116461666); [histone H3]-lysine4 N-trimethyltransferase MLL3: KMT2C (116814558); [histone H3]-lysine4 N-trimethyltransferase MLL5: KMT2E (116814204); [histone H3]-lysine9 N-trimethyltransferase SUV39H: SUV39H2 (116470963), SUV39H1 (116811661); [histone H3]-lysine9 N-trimethyltransferase EHMT: EHMT2 (116460291), EHMT1 (116475942); [histone H3]-lysine4 N-trimethyltransferase SETD1: SETD1A (116471174), SETD1B (116477776); [histone H3]-lysine36 N-trimethyltransferase: SETD2 (116473532); [histone H3]-lysine36 N-dimethyltransferase NSD2: NSD2 (116456892); [histone H3]-lysine4 N-dimethyltransferase / [histone H3]-lysine27 N-dimethyltransferase: NSD3 (116461947); [histone H3]-lysine4/36 N-trimethyltransferase SMYD: SMYD2 (116457302), SMYD3 (116458074), SMYD1 (116483467), 116484247; [histone H3]-lysine79 N-trimethyltransferase: 116472185, DOT1L (116484129); [histone H4]-lysine20 N-methyltransferase SETD8: KMT5A (116477743); [histone H3]-lysine27 N-trimethyltransferase EZH2: EZH2 (116814486); [histone H3]-lysine4 N-methyltransferase: SETD7 (116464191); [histone H3]-lysine9 N-trimethyltransferase PRDM2: PRDM2 (116812948); [histone H3]-lysine36 N-dimethyltransferase SETMAR: 116466677; [histone H3]-lysine4 N-trimethyltransferase MLL4: KMT2B (116478917); [histone H3]-lysine36 N-dimethyltransferase NSD1: NSD1 (116471895); [histone H3]-lysine27 N-trimethyltransferase EZH1: EZH1 (116474881); [histone H3]-lysine9 N-trimethyltransferase SETDB2: SETDB2 (116467276); calmodulin-lysine N-methyltransferase: CAMKMT (116483726); [histone H4]-lysine20 N-methyltransferase PRDM6: PRDM6 (116470339); [histone H3]-lysine4 N-trimethyltransferase PRDM7/9: PRDM9 (116456872); [histone H3]-lysine9 N-methyltransferase: PRDM16 (116812816).
